KBase model GCF_000242895.2, a genome-scale metabolic model of Bacillus sp. 1NLA3E: subsystems with one or two reactions
The model file names no subsystems; reactions are grouped by the subsystem or pathway that their identifiers have in BiGG, VMH, KEGG or MetaCyc, so a group may be only a fragment of its pathway.

Biosynthesis of siderophore group nonribosomal peptides
- H2O + Isochorismate → Pyruvate + 2,3-Dihydroxy-2,3-dihydrobenzoate in the cytosol. Isochorismate pyruvate-hydrolase (EC 3.3.2.1), encoded by B1NLA3E_RS13950.
- Isochorismate → Pyruvate + SALC in the cytosol. isochorismate pyruvate-lyase (salicylate-forming) (EC 4.2.99.21), encoded by B1NLA3E_RS16215.

S-adenosyl-L-methionine cycle I
- S-Ribosylhomocysteine → Homocysteine + 4-5-dihydroxy-2-3-pentanedione in the cytosol. S-ribosylhomocysteine lyase (EC 4.4.1.21), encoded by B1NLA3E_RS18435.

glycerol-3-phosphate to cytochrome bo oxidase electron transfer
- Glycerol-3-phosphate + Ubiquinone-8 → Glycerone-phosphate + Ubiquinol-8 in the cytosol. sn-glycerol 3-phosphate:ubiquinone-8 oxidoreductase (EC 1.1.5.3, 1.1.99.5), encoded by B1NLA3E_RS12455.
- Glycerol-3-phosphate + 2-Demethylmenaquinone 8 → Glycerone-phosphate + 2-Demethylmenaquinol 8 in the cytosol. anaerobic glycerol-3-phosphate dehydrogenase (EC 1.1.5.3, 1.1.99.5), encoded by B1NLA3E_RS12455.

(aminomethyl)phosphonate degradation
- H2O + PPi → 2 Phosphate + H+ in the cytosol. diphosphate phosphohydrolase (EC 3.6.1.1), encoded by B1NLA3E_RS19700.

Methionine Metabolism
- L-Serine + Homocysteine ⇌ H2O + Cystathionine in the cytosol. L-Serine hydro-lyase (adding homocysteine) (EC 4.2.1.22), encoded by B1NLA3E_RS16940.

Cysteine Metabolism
- H2S2O3 + O-Acetyl-L-serine + trdrd → Acetate + H+ + Sulfite + L-Cysteine + trdox in the cytosol. O3-acetyl-L-serine:thiosulfate 2-amino-2-carboxyethyltransferase (reducing, L-cysteine-forming) (EC 2.5.1.47, 2.5.1.49), encoded by B1NLA3E_RS18165 and B1NLA3E_RS00405.

Inositol phosphate metabolism
- H2O + Inositol 1-phosphate → Phosphate + L-Inositol in the cytosol. 1D-myo-Inositol 1-phosphate phosphohydrolase (EC 3.1.3.25), encoded by B1NLA3E_RS06220.
- H2O + Inositol 4-phosphate → Phosphate + L-Inositol in the cytosol. 1D-myo-Inositol 4-phosphate phosphohydrolase (EC 3.1.3.25), encoded by B1NLA3E_RS06220.

Purine and Pyrimidine Biosynthesis
- S-Dihydroorotate + Menaquinone 8 → Orotate + Menaquinol 8 in the cytosol. dihydroorotic acid (menaquinone-8) (EC 1.3.3.1), encoded by B1NLA3E_RS06670 and B1NLA3E_RS06675.

Naphthalene degradation
- Fumarate + 2-Methylnaphthalene → Naphthyl-2-methyl-succinic acid in the cytosol. rxn04712 (EC 4.1.99.-), encoded by B1NLA3E_RS16215.
- Succinyl-CoA + Naphthyl-2-methyl-succinic acid ⇌ Succinate + Naphthyl-2-methyl-succinyl-CoA in the cytosol. rxn04713 (EC 2.8.3.-), encoded by B1NLA3E_RS14665 and B1NLA3E_RS14670.

Butirosin and neomycin biosynthesis
- NADH + FMN + 2 H+ → NAD + FMNH2 in the cytosol. FMNH2:NAD+ oxidoreductase (EC 1.5.1.-, 1.5.1.29, 1.5.1.39), encoded by B1NLA3E_RS08310.

Teichoic acid biosynthesis
- Isopentenyldiphosphate + all-trans-Hexaprenyl diphosphate → PPi + H+ + all-trans-Heptaprenyl diphosphate in the cytosol. trans-hexaprenyltranstransferase (EC 2.5.1.-, 2.5.1.30), encoded by B1NLA3E_RS11760 or (B1NLA3E_RS15420 and B1NLA3E_RS15410).

superpathway of phospholipid biosynthesis I (bacteria)
- Glycerol-3-phosphate + strcoa → CoA + 1-octadecanoyl-sn-glycerol 3-phosphate in the cytosol. acyl-CoA:sn-glycerol-3-phosphate 1-O-acyltransferase (EC 2.3.1.15), encoded by B1NLA3E_RS06825 and B1NLA3E_RS11175.

Carbon fixation in photosynthetic organisms
- Sedoheptulose 1,7-bisphosphate ⇌ Glycerone-phosphate + D-Erythrose4-phosphate in the cytosol. Sedoheptulose 1,7-bisphosphate D-glyceraldehyde-3-phosphate-lyase (EC 4.1.2.-, 4.1.2.13), encoded by B1NLA3E_RS22410 and B1NLA3E_RS22205.
- D-fructose-6-phosphate + Glyceraldehyde3-phosphate ⇌ D-Xylulose5-phosphate + D-Erythrose4-phosphate in the cytosol. D-Fructose 6-phosphate:D-glyceraldehyde-3-phosphate glycolaldehyde transferase (EC 2.2.1.1), encoded by (B1NLA3E_RS19170 and B1NLA3E_RS07380 and B1NLA3E_RS01685) or (B1NLA3E_RS07715 and B1NLA3E_RS01660 and B1NLA3E_RS21795) or (B1NLA3E_RS01655 and B1NLA3E_RS21800 and B1NLA3E_RS07710).

Peptidoglycan Metabolism
- ATP + NH3 + Undecaprenyl-diphospho-N-acetylmuramoyl-(N-acetylglucosamine)-L-alanyl-D-glutamyl-L-lysyl-D-alanyl-D-alanine → ADP + Phosphate + H+ + Undecaprenyl-diphospho-N-acetylmuramoyl-(N-acetylglucosamine)-L-alanyl-D-glutaminyl-L-lysyl-D-alanyl-D-alanine in the cytosol. Undecaprenyl-diphospho-N-acetylmuramoyl-(N-acetylglucosamine)- (EC 6.3.1.2), encoded by B1NLA3E_RS12215 and B1NLA3E_RS07350.

Aminobenzoate degradation
- H2O + Benzamide → NH3 + Benzoate in the cytosol. Acylamide aminohydrolase (EC 3.5.1.4), encoded by B1NLA3E_RS05690.
- H2O + 4-Nitrophenyl phosphate → Phosphate + PNP in the cytosol. 4-Nitrophenyl phosphate phosphohydrolase (EC 3.1.3.1, 3.1.3.2, 3.1.3.41), encoded by B1NLA3E_RS12780 and B1NLA3E_RS02100 and B1NLA3E_RS21755.

Transport, Outer Membrane Porin
- fe3 [extracellular space] → fe3 [cytosol]. FE3t4, encoded by B1NLA3E_RS10455 and B1NLA3E_RS10460.
- K+ [extracellular space] ⇌ K+ [cytosol]. Potassium uptake (EC 1.A.1.-.-), encoded by B1NLA3E_RS23040.

1,3-propanediol biosynthesis (engineered)
- D-Glucose [extracellular space] + H+ [extracellular space] ⇌ D-Glucose [cytosol] + H+ [cytosol]. D-glucose transport in via proton symport, encoded by B1NLA3E_RS02785.

Lipoic acid metabolism
- ATP + Lipoate ⇌ PPi + Lipoyl-AMP in the cytosol. ATP:lipoate adenylyltransferase (EC 2.7.7.63), encoded by B1NLA3E_RS04440.

superoxide radicals degradation
- 2 H+ + 2 O2- → O2 + H2O2 in the cytosol. Superoxide:superoxide oxidoreductase (EC 1.15.1.1), encoded by B1NLA3E_RS16555 or B1NLA3E_RS15665 or B1NLA3E_RS19305.

superpathway of chorismate metabolism
- H2O + GTP → Formate + H+ + 7,8-Dihydroneopterin 3'-triphosphate in the cytosol. GTP 7,8-8,9-dihydrolase (EC 3.5.4.16), encoded by B1NLA3E_RS10660.
- 1-4-Dihydroxy-2-naphthoate + Farnesylfarnesylgeraniol → CO2 + PPi + 2-Demethylmenaquinol 8 in the cytosol. 1,4-dihydroxy-2-naphthoate octaprenyltransferase (EC 2.5.1.74), no gene assigned.

TCA cycle VII (acetate-producers)
- L-Malate + Ubiquinone-8 → Oxaloacetate + Ubiquinol-8 in the cytosol. FAD-dependent malate dehydrogenase (EC 1.1.5.4, 1.1.99.16), encoded by B1NLA3E_RS22810.

Oxidoreduction of electron transfer metabolites
- NADH [cytosol] + 4.5 H+ [cytosol] + Ubiquinone-8 [cytosol] ⇌ NAD [cytosol] + 3.5 H+ [extracellular space] + Ubiquinol-8 [cytosol]. NADH dehydrogenase (ubiquinone-8 & 3.5 protons) (EC 1.6.5.3), encoded by B1NLA3E_RS22195 and B1NLA3E_RS22160 and B1NLA3E_RS22185 and B1NLA3E_RS22150 and B1NLA3E_RS22145 and B1NLA3E_RS22190 and B1NLA3E_RS22165 and B1NLA3E_RS22180 and B1NLA3E_RS22175 and B1NLA3E_RS22170 and B1NLA3E_RS22155.

rubber biosynthesis
- Isopentenyldiphosphate + Farnesyldiphosphate → PPi + H+ + trans,trans,cis-Geranylgeranyl diphosphate in the cytosol. Farnesyl diphosphate:Isopentenyl diphosphate farnesyl cistransferase (EC 2.5.1.-), encoded by B1NLA3E_RS07015.

Glutathione metabolism
- H2O + Cys-Gly ⇌ Glycine + L-Cysteine in the cytosol. L-cysteinylglycine dipeptidase (EC 3.4.11.1, 3.4.11.2, 3.4.11.23), encoded by (B1NLA3E_RS02590 and B1NLA3E_RS00775) or B1NLA3E_RS19340 or B1NLA3E_RS16190.
- L-Glutamate + Cys-Gly → H2O + GSH in the cytosol. glutathione gamma-glutamylaminopeptidase (EC 2.3.2.2, 3.4.19.13), no gene assigned.

heterolactic fermentation
- NAD + 6-Phospho-D-gluconate ⇌ NADH + CO2 + D-Ribulose5-phosphate in the cytosol. rxn11040 (EC 1.1.1.343, 1.1.1.44), encoded by B1NLA3E_RS15910 and B1NLA3E_RS03335.

ATP biosynthesis
- ADP [cytosol] + Phosphate [cytosol] + 4 H+ [extracellular space] ⇌ H2O [cytosol] + ATP [cytosol] + 3 H+ [cytosol]. F(1)-ATPase (EC 3.6.3.14, 7.1.2.2), encoded by B1NLA3E_RS22255 and B1NLA3E_RS22240 and B1NLA3E_RS22275 and B1NLA3E_RS22250 and B1NLA3E_RS22235 and B1NLA3E_RS22245.

Biotin metabolism
- L-Alanine + H+ + Pimeloyl-CoA → CoA + CO2 + 8-Amino-7-oxononanoate in the cytosol. 6-Carboxyhexanoyl-CoA:L-alanine C-carboxyhexanoyltransferase (decarboxylating) (EC 2.3.1.47), encoded by B1NLA3E_RS09490.
- S-Adenosyl-L-methionine + 8-Amino-7-oxononanoate ⇌ 7-8-Diaminononanoate + S-Adenosyl-4-methylthio-2-oxobutanoate in the cytosol. S-Adenosyl-L-methionine:8-amino-7-oxononanoate aminotransferase (EC 2.6.1.62), encoded by B1NLA3E_RS09010 and B1NLA3E_RS14675 and B1NLA3E_RS11680 and B1NLA3E_RS03020.

Carbohydrates and related molecules
- H2O + Salicin-6P → D-glucose-6-phosphate + Saligenin in the cytosol. 6-phospho-beta-glucosidase, encoded by B1NLA3E_RS09515.

adenosylcobalamin biosynthesis II (aerobic)
- S-Adenosyl-L-methionine + UroporphyrinogenIII ⇌ S-Adenosyl-homocysteine + H+ + Precorrin 1 in the cytosol. S-adenosyl-L-methionine:uroporphyrinogen-III C-methyltransferase (EC 2.1.1.107), encoded by B1NLA3E_RS10750 and B1NLA3E_RS02255.
- S-Adenosyl-L-methionine + Precorrin 1 ⇌ S-Adenosyl-homocysteine + Precorrin 2 in the cytosol. S-adenosyl-L-methionine:precorrin-1 C-methyltransferase (EC 2.1.1.107), encoded by B1NLA3E_RS10750 and B1NLA3E_RS02255.

superpathway of methylglyoxal degradation
- D-Lactate + Ubiquinone-8 → Pyruvate + Ubiquinol-8 in the cytosol. D-lactate dehydrogenase (EC 1.1.-.-, 1.1.2.4, 1.1.5.-), encoded by B1NLA3E_RS07535.

aerobic respiration I (cytochrome c)
- NADH + H+ + Ubiquinone-8 → NAD + Ubiquinol-8 in the cytosol. dihydronicotinamide adenine dinucleotide-coenzyme Q reductase (EC 1.6.5.2, 1.6.5.3, 1.6.5.9), encoded by B1NLA3E_RS19360 and B1NLA3E_RS08090 and B1NLA3E_RS21300 and B1NLA3E_RS19395.
- Succinate + Ubiquinone-8 ⇌ Fumarate + Ubiquinol-8 in the cytosol. fumarate reductase complex (i.e. FRD, involved in anaerobic respiration, repressed in aerobic respiration) (EC 1.3.5.1, 1.3.99.1), encoded by (B1NLA3E_RS21045 and B1NLA3E_RS21135 and B1NLA3E_RS17565) or (B1NLA3E_RS17570 and B1NLA3E_RS21140 and B1NLA3E_RS01250) or (B1NLA3E_RS17560 and B1NLA3E_RS21130 and B1NLA3E_RS17565 and B1NLA3E_RS21040 and B1NLA3E_RS21045 and B1NLA3E_RS21135).

Synthesis and degradation of ketone bodies
- HMG-CoA ⇌ Acetyl-CoA + Acetoacetate in the cytosol. (S)-3-hydroxy-3-methylglutaryl-CoA acetoacetate-lyase (acetyl-CoA-forming) (EC 4.1.3.4), encoded by B1NLA3E_RS08195.
- Succinyl-CoA + Acetoacetate ⇌ Succinate + Acetoacetyl-CoA in the cytosol. succinyl-CoA:acetoacetate CoA-transferase (EC 2.8.3.5), encoded by (B1NLA3E_RS08625 and B1NLA3E_RS08215) or (B1NLA3E_RS05425 and B1NLA3E_RS08620 and B1NLA3E_RS08210).

acetoin degradation
- NAD + CoA + ACTN ⇌ NADH + Acetyl-CoA + H+ + Acetaldehyde in the cytosol. acetyl-CoA:acetoin O-acetyltransferase (EC 2.3.1.190), encoded by B1NLA3E_RS12940 and B1NLA3E_RS12935 and B1NLA3E_RS12930 and B1NLA3E_RS12925.

ophiobolin F biosynthesis
- Isopentenyldiphosphate + Geranylgeranyl diphosphate → PPi + H+ + pendp in the cytosol. geranylgeranyl-diphosphate:isopentenyl-diphosphate transtransferase (EC 2.5.1.81), encoded by B1NLA3E_RS11760 or B1NLA3E_RS15410 or B1NLA3E_RS15420.

enterobacterial common antigen biosynthesis
- UDP-N-acetylglucosamine + Undecaprenylphosphate ⇌ UMP + Undecaprenyl diphospho N-acetyl-glucosamine in the cytosol. UDP-N-acetyl-D-glucosamine:undecaprenyl-phosphate N-acetyl-D-glucosamine phosphotransferase (EC 2.7.8.33), encoded by B1NLA3E_RS20660.

Quinone Biosynthesis
- Isopentenyldiphosphate + pendp → PPi + H+ + all-trans-Hexaprenyl diphosphate in the cytosol. PPTT (EC 2.5.1.-, 2.5.1.33), encoded by B1NLA3E_RS11760 or B1NLA3E_RS15410 or B1NLA3E_RS15420.

Selenocompound metabolism
- H2O + ATP + Selenide ⇌ Phosphate + AMP + 2 H+ + Selenophosphate in the cytosol. ATP:selenide, water phosphotransferase (EC 2.7.9.3), encoded by B1NLA3E_RS11100.

Phosphonate and phosphinate metabolism
- Pyruvate + Ciliatine ⇌ L-Alanine + Phosphonoacetaldehyde in the cytosol. (2-Aminoethyl)phosphonate:pyruvate aminotransferase (EC 2.6.1.37), encoded by B1NLA3E_RS03640.

long-chain fatty acid activation
- ATP + CoA + ocdca → PPi + AMP + H+ + strcoa in the cytosol. acyl-coenzyme A ligase (EC 6.2.1.3), encoded by B1NLA3E_RS04445 and B1NLA3E_RS04680 and B1NLA3E_RS08180 and B1NLA3E_RS17630.
- ATP + CoA + Myristic acid → PPi + AMP + H+ + Myristoyl-CoA in the cytosol. acyl-coenzyme A ligase (EC 6.2.1.3), encoded by B1NLA3E_RS08180 and B1NLA3E_RS04680 and B1NLA3E_RS04445 and B1NLA3E_RS17630.

Methionine and cysteine metabolism
- Succinate + H+ + Cystathionine ⇌ L-Cysteine + O-Succinyl-L-homoserine in the cytosol. O-Succinyl-L-homoserine succinate-lyase (adding cysteine) (EC 2.5.1.48), encoded by B1NLA3E_RS13465.

Valine, leucine, and isoleucine metabolism
- NAD + 3-Hydroxyisobutyrate ⇌ NADH + H+ + 3-Oxo-2-methylpropanoate in the cytosol. 3-Hydroxy-2-methylpropanoate:NAD+ oxidoreductase (EC 1.1.1.31), encoded by B1NLA3E_RS19575.
- NAD + 2-Isopropylmalate → NADH + CO2 + 4MOP in the cytosol. 3-isopropylmalate dehydrogenase, no gene assigned.

Central Metabolism
- CO2 + H+ + Succinyl-CoA + Reducedferredoxin ⇌ CoA + 2-Oxoglutarate + Oxidizedferredoxin in the cytosol. 2-oxoglutarate synthase (rev) (EC 1.2.7.3), encoded by B1NLA3E_RS07245 or B1NLA3E_RS07250.

Carbon fixation pathways in prokaryotes
- Fumarate + FADH2 → FAD + Succinate + H+ in the cytosol. Succinate:(acceptor) oxidoreductase (EC 1.3.99.1), encoded by (B1NLA3E_RS17560 and B1NLA3E_RS21130 and B1NLA3E_RS17565 and B1NLA3E_RS21040 and B1NLA3E_RS17570 and B1NLA3E_RS21045 and B1NLA3E_RS21140 and B1NLA3E_RS21135) or B1NLA3E_RS01250.

Channel-type facilitator
- H+ [extracellular space] + K+ [cytosol] ⇌ H+ [cytosol] + K+ [extracellular space]. potassium transport out via proton antiport (EC 2.A.37.-.-), encoded by B1NLA3E_RS04130 or (B1NLA3E_RS10220 and B1NLA3E_RS10215 and B1NLA3E_RS06120).

Styrene degradation
- H2O + Acrylamide → NH3 + Acrylate in the cytosol. AMID5 (EC 3.5.1.4), encoded by B1NLA3E_RS05690.

Nucleotide Metabolism
- AMP + Triphosphate ⇌ ADP + PPi in the cytosol. adenylate kinase (Inorganic triphosphate), encoded by B1NLA3E_RS00770.

arsenic detoxification (mammals)
- Arsenite [cytosol] ⇌ Arsenite [extracellular space]. arsenite transporter via uniport, encoded by B1NLA3E_RS13085 and B1NLA3E_RS05915.

superpathway of histidine, purine, and pyrimidine biosynthesis
- S-Dihydroorotate + Ubiquinone-8 → Orotate + Ubiquinol-8 in the cytosol. (S)-dihydroorotate:quinone oxidoreductase (EC 1.3.3.1, 1.3.5.2), encoded by B1NLA3E_RS06670 and B1NLA3E_RS06675.

Tryptophan metabolism
- H2O + Indole-3-acetamide → NH3 + Indoleacetate in the cytosol. Indole-3-acetamide amidohydrolase (EC 3.5.1.4), encoded by B1NLA3E_RS05690.

sedoheptulose bisphosphate bypass
- ATP + Sedoheptulose7-phosphate ⇌ ADP + H+ + Sedoheptulose 1,7-bisphosphate in the cytosol. ATP:Sedoheptulose 7-phosphate 1-phosphotransferase (EC 2.7.1.11), encoded by B1NLA3E_RS17805 and B1NLA3E_RS22225 and B1NLA3E_RS01680 and B1NLA3E_RS07740 and B1NLA3E_RS19175.

superpathway of purine nucleotides de novo biosynthesis II
- ATP + Formate + GAR → ADP + Phosphate + H+ + N-Formyl-GAR in the cytosol. glycinamide ribonucleotide transformylase (EC 2.1.2.-), encoded by B1NLA3E_RS10705.

pentose phosphate pathway (oxidative branch) I
- NADP + D-glucose-6-phosphate ⇌ NADPH + H+ + 6-phospho-D-glucono-1-5-lactone in the cytosol. D-glucose-6-phosphate:NADP+ 1-oxidoreductase (EC 1.1.1.363, 1.1.1.49), encoded by B1NLA3E_RS15905.

Fatty acid activation
- ATP + CoA + octadecenoate → PPi + AMP + Octadecenoyl-CoA in the cytosol. fatty-acid--CoA ligase (octadecenoate), encoded by B1NLA3E_RS04445 and B1NLA3E_RS04680 and B1NLA3E_RS08180 and B1NLA3E_RS17630.

Fatty acid synthesis
- 15 NADPH + Acetyl-CoA + 22 H+ + 8 Malonyl-CoA → 7 H2O + 15 NADP + 9 CoA + 8 CO2 + octadecenoate in the cytosol. b-ketoacyl synthetase (n-C18:1), no gene assigned.

L-lysine biosynthesis I
- Pyruvate + L-Aspartate4-semialdehyde → 2 H2O + H+ + Dihydrodipicolinate in the cytosol. L-Aspartate-4-semialdehyde hydro-lyase (adding pyruvate and cyclizing) (EC 4.2.1.52), no gene assigned.

poly(ribitol phosphate) wall teichoic acid biosynthesis I (B. subtilis)
- UDP-N-acetyl-D-mannosamine + Undecaprenyl diphospho N-acetyl-glucosamine → UDP + N-Acetyl-beta-D-mannosaminyl-1,4-N-acetyl-D- glucosaminyldiphosphoundecaprenol in the cytosol. UDP-N-acetyl-D-mannosamine:N-acetyl-beta-D-glucosaminyldiphosphoundecaprenol beta-1,4-N-acetylmannosaminyltransferase (EC 2.4.1.187), no gene assigned.